Reactions with no subsystem in Aliivibrio salmonicida (strain LFI1238)
Subsystem of Path2Models BMID000000141754, a genome-scale metabolic model of Aliivibrio salmonicida (strain LFI1238). It holds 22 reactions and 42 genes.

reaction | equation | compartment | EC | gene rule | PMID
MNXR56677_i: succinate:acceptor oxidoreductase | AH2 + fumarate(2-) <-> succinate(2-) + an oxidized electron acceptor | intracellular | 1.3.99.1 | VSAL_I0842 or VSAL_I0843 or VSAL_I0844 or VSAL_I0845 or VSAL_I2788 or VSAL_I2789 or VSAL_I2790 or VSAL_I2791 | -
MNXR15065_i: R02508 | H(+) + succinate(2-) + cystathionine <-> L-cysteine zwitterion + O-succinyl-L-homoserinate(1-) | intracellular | 2.5.1.48 | VSAL_I2747 | -
MNXR15807_i: O3-acetyl-L-serine:thiosulfate 2-amino-2-carboxyethyltransferase (reducing, L-cysteine-forming) | H(+) + thioredoxin + trioxidosulfanidosulfate(1-) + O-acetyl-L-serine zwitterion <-> thioredoxin disulfide + acetate + L-cysteine zwitterion + HSO(3)(-) | intracellular | 2.5.1.47, 2.5.1.49, 4.2.99.8 | VSAL_I1966 or VSAL_I2356 | -
MNXR1171_i: citrate oxaloacetate-lyase (forming acetate from the pro-S carboxymethyl group of citrate) | citrate <-> acetate + oxaloacetate | intracellular | 4.1.3.6 | VSAL_I0841 | -
MNXR4427_i: methanol:hydrogen-peroxide oxidoreductase | 2 H2O + formaldehyde <-> methanol + hydrogen peroxide | intracellular | 1.11.1.21, 1.11.1.6, 1.11.1.7 | VSAL_II0215 | -
MNXR17316_i: R07462 | C15814 <-> C15815 | intracellular | 2.7.7.73 | VSAL_I2985 | -
MNXR17319_i: R07465 | 2-iminoacetate + C15815 + L-tyrosine zwitterion <-> 4-methyl-5-(2-phosphonatooxyethyl)thiazole(2-) | intracellular | - | VSAL_I2987 | -
MNXR17318_i: R07464 | 4-methyl-5-(2-phosphonatooxyethyl)thiazole(2-) <-> C15815 + 1-deoxy-D-xylulose 5-phosphate(2-) + L-tyrosine zwitterion | intracellular | - | VSAL_I2987 or VSAL_I2988 | -
MNXR14767_i: Cystathionine L-homocysteine-lyase (deaminating) | H2O + cystathionine <-> homocysteine zwitterion + NH4(+) + pyruvate | intracellular | 4.4.1.8 | VSAL_I1355 or VSAL_I1610 or VSAL_I1614 | -
MNXR56370_i: 2-Acetolactate pyruvate-lyase (carboxylating) | pyruvate + 2-Hydroxyethyl-ThPP <-> H(+) + 2-acetyllactate + Thiamine diphosphate | intracellular | 2.2.1.6 | VSAL_I0054 or VSAL_I2705 or VSAL_I2706 | -
MNXR4132_i: pyruvate:NAD+ 2-oxidoreductase (CoA-acetylating) | CoA + pyruvate + NAD(+) <-> NADH(2-) + CO(2) + acetyl-CoA(4-) | intracellular | 1.2.1.-, 1.2.1.51, 1.2.4.1, 1.8.1.4, 2.3.1.12 | VSAL_I1955 or VSAL_I2623 or VSAL_I2625 or VSAL_I2712 | -
MNXR48676_i: Acetyl-CoA:carbon-dioxide ligase (ADP-forming) | acetyl-CoA(4-) + Carboxybiotin-carboxyl-carrier protein <-> malonyl-CoA(5-) + Holo-[carboxylase] | intracellular | 6.4.1.2 | VSAL_I1076 or VSAL_I2411 or VSAL_I2835 or VSAL_I2836 | -
MNXR48675_i: biotin-carboxyl-carrier-protein:carbon-dioxide ligase (ADP-forming) | ATP + bicarbonate + Holo-[carboxylase] <-> Carboxybiotin-carboxyl-carrier protein + ADP + phosphate | intracellular | 6.3.4.14 | VSAL_I2836 or VSAL_I1076 or VSAL_I2411 or VSAL_I2835 | -
MNXR595_i: 2-Oxoglutarate dehydrogenase complex | CoA + 2-oxoglutarate + NAD(+) <-> NADH(2-) + CO(2) + succinyl-CoA(5-) | intracellular | 1.2.1.52, 1.2.4.2, 1.8.1.4, 2.3.1.61 | VSAL_I0846 or VSAL_I0847 or VSAL_I2623 or VSAL_I2712 | -
MNXR48458_i: 2-oxoglutarate:[dihydrolipoyllysine-residue succinyltransferase]-lipoyllysine 2-oxidoreductase (decarboxylating, acceptor-succinylating) | 2 H(+) + 2-oxoglutarate + Enzyme N6-(lipoyl)lysine <-> CO(2) + [Dihydrolipoyllysine-residue succinyltransferase] S-succinyldihydrolipoyllysine | intracellular | 1.2.4.2 | VSAL_I0846 or VSAL_I0847 or VSAL_I2623 or VSAL_I2712 | -
MNXR55423_i: R09094 | H(+) + formate <-> CO(2) + H2 | intracellular | - | VSAL_I1453 or VSAL_I1454 or VSAL_I1455 or VSAL_II0398 | -
MNXR5662_i: RXN-13158.c | NAD(+) + (2R,3S)-3-isopropylmalate(2-) <-> NADH(2-) + CO(2) + 4-methyl-2-oxopentanoate | intracellular | 1.1.1.85 | VSAL_I0376 | -
MNXR15207_i: 2-Propyn-1-al:NAD+ oxidoreductase | H2O + prop-2-ynal + NAD(+) <-> 2 H(+) + NADH(2-) + propynoate | intracellular | 1.2.1.3 | VSAL_I0877 | -
MNXR2968_i: L-Histidinol:NAD+ oxidoreductase | 3 H(+) + 2 NADH(2-) + L-histidine zwitterion <-> L-histidinol(1+) + H2O + 2 NAD(+) | intracellular | 1.1.1.23 | VSAL_I1134 | -
MNXR30608_i: citrate hydroxymutase | isocitrate(3-) <-> citrate | intracellular | 4.2.1.3 | VSAL_I2595 | -
MNXR6217_i: 3-isopropylmalate dehydratase | (2S)-2-isopropylmalate(2-) <-> (2R,3S)-3-isopropylmalate(2-) | intracellular | 4.2.1.33 | VSAL_I0375 or VSAL_I0374 | -
BIOMASS_REACTION | glycine + L-tyrosine zwitterion + L-aspartate(1-) + L-lysinium(1+) + L-threonine zwitterion + L-isoleucine zwitterion + L-leucine zwitterion + L-valine zwitterion + L-argininium(1+) + L-asparagine zwitterion + glutamate(1-) + L-glutamine zwitterion + L-proline + L-histidine zwitterion + L-alanine zwitterion + L-serine + L-cysteine zwitterion + L-methionine zwitterion + L-phenylalanine + L-tryptophan zwitterion + AMP + GMP(3-) + CMP + UMP(2-) + dAMP + dGMP(2-) + dCMP(2-) + dTMP + glycogen + ATP -> ADP + phosphate + biomass | biomass | - | - | -

Genes: VSAL_I0842, VSAL_I0843, VSAL_I0844, VSAL_I0845, VSAL_I2788, VSAL_I2789, VSAL_I2790, VSAL_I2791, VSAL_I2836, VSAL_I1076, VSAL_I2411, VSAL_I2835, VSAL_I1966, VSAL_I2356, VSAL_I0877, VSAL_I0054, VSAL_I2705, VSAL_I2706, VSAL_II0215, VSAL_I2987, VSAL_I2988, VSAL_I2985, VSAL_I2747, VSAL_I1355, VSAL_I1610, VSAL_I1614, VSAL_I2595, VSAL_I1955, VSAL_I2623, VSAL_I2625, VSAL_I2712, VSAL_I0846, VSAL_I0847, VSAL_I0841, VSAL_I1453, VSAL_I1454, VSAL_I1455, VSAL_II0398, VSAL_I0376, VSAL_I0375, VSAL_I0374, VSAL_I1134